Coenzyme A Biosynthesis in an organism or community that the file does not name
Subsystem of AB141P03Balanced (celawson87/reverseEcology), a genome-scale metabolic model of an organism or community that the file does not name. It holds 6 reactions and 6 genes.

reaction | equation | compartment | EC | gene rule | PMID
(R)-Pantoate:beta-alanine ligase (AMP-forming) | ATP + beta-Alanine + Pantoate => PPi + AMP + PAN | cytoplasm | 6.3.2.1 | kb|g.236179.CDS.550 | -
ATP:pantothenate 4'-phosphotransferase | ATP + PAN <=> ADP + 4-phosphopantothenate | cytoplasm | 2.7.1.33 | kb|g.236179.CDS.547 or (kb|g.236179.CDS.120 or kb|g.236179.CDS.166) | -
phosphopantothenate-cysteine ligase | L-Cysteine + 4-phosphopantothenate + CTP => PPi + CMP + (R)-4'-Phosphopantothenoyl-L-cysteine | cytoplasm | 6.3.2.5 | kb|g.236179.CDS.256 | -
N-[(R)-4'-Phosphopantothenoyl]-L-cysteine carboxy-lyase | H+ + (R)-4'-Phosphopantothenoyl-L-cysteine => CO2 + Phosphopantetheine | cytoplasm | 4.1.1.36 | kb|g.236179.CDS.256 and kb|g.236179.CDS.256 | -
ATP:pantetheine-4'-phosphate adenylyltransferase | ATP + Phosphopantetheine <=> PPi + Dephospho-CoA | cytoplasm | 2.7.7.3 | kb|g.236179.CDS.411 | -
(R)-4'-Phosphopantothenate:L-cysteine ligase | ATP + L-Cysteine + 4-phosphopantothenate => PPi + (R)-4'-Phosphopantothenoyl-L-cysteine + AMP | cytoplasm | 6.3.2.5 | kb|g.236179.CDS.256 | -

Genes: kb|g.236179.CDS.256, kb|g.236179.CDS.550, kb|g.236179.CDS.547, kb|g.236179.CDS.120, kb|g.236179.CDS.166, kb|g.236179.CDS.411